One subsystem of CL_bin_27_pep (JianfengLiu1/Biohydrogen_GEMs_iMeta), a genome-scale metabolic model of an organism or community that the file does not name: 23 reactions.
The model file names no subsystems; reactions are grouped by the subsystem or pathway that their identifiers have in BiGG, VMH, KEGG or MetaCyc, so a group may be only a fragment of its pathway.

1. H2O transport via diffusion (extracellular to periplasm)
   H2O [extracellular space] <-> H2O [periplasm]
   Genes: none (spontaneous)
   Rhea 29667, 29668; MetaNetX MNXR98641

2. Methanol transport via diffusion (extracellular to periplasm)
   Methanol [extracellular space] <-> Methanol [periplasm]
   Genes: none (spontaneous)
   Rhea 34871, 34872; MetaNetX MNXR101464

3. Ammonia transport via diffusion (extracellular to periplasm)
   Ammonium [extracellular space] <-> Ammonium [periplasm]
   Genes: none (spontaneous)
   Rhea 28747, 28748; MetaNetX MNXR101950

4. Oxygen transport via diffusion (extracellular to periplasm)
   O2 [extracellular space] <-> O2 [periplasm]
   Genes: none (spontaneous)
   MetaNetX MNXR102090

Boundary reactions, extracellular space, both ways: L-alanine-D-glutamate-meso-2,6-diaminoheptanedioate; Acetoacetate; N-Acetyl-D-glucosamine(anhydrous)N-Acetylmuramic acid; L-Asparagine; Butyrate (n-C4:0); Cellobiose; Co2+; D-Galactose; D-Glucose; L-Glutamine; Glycerol; Hexanoate (n-C6:0); L-alanine-D-glutamate; Magnesium; Nickel; L-Prolinylglycine; Putrescine; Sulfite; L-Valine.

Subsystem: Transport, Outer Membrane Porin